OAcetModel (HelgeMonsson/MasterThesis): Anaplerotic Reactions
Organism: Escherichia coli str. K-12 substr. MG1655
8 reactions and 10 genes.
The model file names no subsystems; reactions are grouped by the subsystem or pathway that their identifiers have in BiGG, VMH, KEGG or MetaCyc, so a group may be only a fragment of its pathway.

- Isocitrate -> Glyoxylate + Succinate in the cytosol. Isocitrate lyase (EC 4.1.3.1), encoded by aceA.
- Acetyl-CoA + Glyoxylate + H2O -> CoA + H+ + L-Malate in the cytosol. Malate synthase (EC 2.3.3.9), encoded by aceB or glcB.
- L-Malate + NAD+ -> CO2 + NADH + Pyruvate in the cytosol. Malic enzyme (NAD) (EC 1.1.1.38, 1.1.1.39), encoded by maeA.
- L-Malate + NADP+ -> CO2 + NADPH + Pyruvate in the cytosol. Malic enzyme (NADP) (EC 1.1.1.40), encoded by maeB.
- H2O + Diphosphate -> H+ + 2 Phosphate in the cytosol. Inorganic diphosphatase (EC 3.6.1.1), encoded by umpG or ppx or ppa.
- H2O + Inorganic triphosphate -> H+ + Phosphate + Diphosphate in the cytosol. Inorganic triphosphatase (EC 3.6.1.25), encoded by ppx or umpG.
- CO2 + H2O + Phosphoenolpyruvate -> H+ + Oxaloacetate + Phosphate in the cytosol. Phosphoenolpyruvate carboxylase (EC 4.1.1.31), encoded by ppc.
- ATP + Oxaloacetate -> ADP + CO2 + Phosphoenolpyruvate in the cytosol. Phosphoenolpyruvate carboxykinase (EC 4.1.1.49), encoded by pck.

Genes: aceA, aceB, glcB, maeA, maeB, umpG, ppx, ppa, ppc, pck